Exchange and demand reactions in Escherichia coli str. K-12 substr. MG1655
Subsystem of Orth2011_E.coli_MetabolicNetwork (findCP/findCPcli), a genome-scale metabolic model of Escherichia coli str. K-12 substr. MG1655. It holds 59 reactions.

Boundary reactions, cytoplasm, leaves the system: p-Cresol; 5'-deoxyribose; S-Adenosyl-4-methylthio-2-oxobutanoate; (2R,4S)-2-methyl-2,3,3,4-tetrahydroxytetrahydrofuran.

Boundary reactions, cytoplasm, closed by default: Aminoacetaldehyde; Oxamate.

Boundary reactions, extracellular, closed by default: 4-Amino-4-deoxy-L-arabinose modified core oligosaccharide lipid A; silver; aerobactin minus Fe3; Aerobactin; Chloramphenicol; core oligosaccharide lipid A; core oligosaccharide lipid A diphosphate; coprogen; coprogen unloaded (no Fe(III)); Cu+; doxorubicin; (enterobacterial common antigen)x4 core oligosaccharide lipid A; phosphoethanolamine KDO(2)-lipid (A); Enterochelin; Fe(III)hydroxamate; Fe(III)hydoxamate, unloaded; Ferrichrome; Ferrichrome minus Fe(III); Fe-enterobactin; ferroxamine; ferroxamine minus Fe(3); fusidic acid; hepta-acylated core oligosaccharide lipid A (E. coli); hepta-acylated KDO(2)-lipid (A); KDO(2)-lipid IV(A); KDO(2)-lipid (A); cold adapted KDO(2)-lipid (A); minocycline; novobiocin; (O16 antigen)x4 core oligosaccharide lipid A; Protoheme; rifampin; tetracycline.

Boundary reactions, extracellular, enters the system: Calcium; Chloride; Co2+; Cu2+; Fe2+; D-Glucose; potassium; magnesium; Mn2+; Molybdate; Ammonium; nickel; O2; Phosphate; Sulfate; Zinc.

Boundary reactions, extracellular, leaves the system: CO2; Fe3+; H2O.

Boundary reactions, extracellular, both ways: H+.